Valine, leucine, and isoleucine metabolism in Faecalibacterium prausnitzii
Subsystem of Faecalibacterium prausnitzii A2 165 (maitevs/proyecto_redes), a genome-scale metabolic model of Faecalibacterium prausnitzii. It holds 19 reactions and 12 genes.
The model file names no subsystems; reactions are grouped by the subsystem or pathway that their identifiers have in BiGG, VMH, KEGG or MetaCyc, so a group may be only a fragment of its pathway.

1. Acyl-CoA dehydrogenase (Isobutiryl-CoA), EC 1.3.99.2
   2 Isobutylyrl-CoA + O2 -> 2 2-Methylprop-2-enoyl-CoA + 2 H2O  (cytosol)
   Genes: g.1372.peg.658

2. 3-isopropylmalate dehydrogenase (EC 1.1.1.85)
   3-Carboxy-2-hydroxy-4-methylpentanoate + NAD+ <-> 3-Carboxy-4-methyl-2-oxopentanoate + H+ + NADH  (cytosol)
   Genes: 411483.3.720.peg

3. 2-Oxo-4-methyl-3-carboxypentanoate decarboxylation, EC 1.1.1.85
   3-Carboxy-4-methyl-2-oxopentanoate + H+ -> 4-methyl-2-oxopentanoate + CO2  (cytosol)

4. Leucine Transaminase, EC 2.6.1.42, 2.6.1.6, 2.6.1.67
   2-Oxoglutarate + L-leucine <-> 4-methyl-2-oxopentanoate + L-glutamate  (cytosol)
   Genes: 411483.3.170_18.peg

5. Isoleucine Transaminase, EC 2.6.1.42
   2-Oxoglutarate + L-isoleucine <-> 3-methyl-2-oxopentanoate + L-glutamate  (cytosol)
   Genes: 411483.3.170_18.peg

6. Valine Transaminase, EC 2.6.1.42, 2.6.1.6
   2-Oxoglutarate + L-valine <-> 3-methyl-2-oxobutanoate + L-glutamate  (cytosol)
   Genes: 411483.3.170_18.peg

7. 3-methyl-2-oxobutanoate synthase
   3-Carboxy-3-hydroxy-4-methylpentanoate + CoA + H+ <-> 3-methyl-2-oxobutanoate + Acetyl-CoA + H2O  (cytosol)
   Genes: 411483.3.724.peg

8. 3-isopropylmalate dehydratase, EC 4.2.1.33
   3-Carboxy-2-hydroxy-4-methylpentanoate <-> 2-Isopropylmaleate + H2O  (cytosol)
   Genes: 411483.3.721_16.peg or 411483.3.722_15.peg

9. 2-isopropylmalate hydratase, EC 4.2.1.33
   2-Isopropylmaleate + H2O <-> 3-Carboxy-3-hydroxy-4-methylpentanoate  (cytosol)
   Genes: 411483.3.721_16.peg or 411483.3.722_15.peg

10. Ketol-acid reductoisomerase (2,3-dihydroxy-3-methylbutanoate), EC 1.1.1.383, 1.1.1.86
   (R)-2,3-Dihydroxy-3-methylbutanoate + NADP+ <-> (S)-2-Acetolactate + H+ + NADPH  (cytosol)
   Genes: 411483.3.324.peg

11. (S)-2-Acetolactate isomerase
   (S)-2-Acetolactate <-> 2-Oxo-3-hydroxyisovalerate  (cytosol)
   Genes: 411483.3.324.peg

12. Ketol-acid reductoisomerase (2,3-dihydroxy-3-methylbutanoate)
   (R)-2,3-Dihydroxy-3-methylbutanoate + NADP+ <-> 2-Oxo-3-hydroxyisovalerate + H+ + NADPH  (cytosol)
   Genes: 411483.3.324.peg

13. Dihydroxy-acid dehydratase (2,3-dihydroxy-3-methylbutanoate), EC 4.2.1.9
   (R)-2,3-Dihydroxy-3-methylbutanoate -> 3-methyl-2-oxobutanoate + H2O  (cytosol)
   Genes: 411483.3.323.peg

14. L-Threonine Deaminase, EC 4.3.1.19
   L-threonine -> 2-Oxobutanoate + Ammonium  (cytosol)
   Genes: 411483.3.328_2.peg

15. (S)-2-Aceto-2-hydroxybutanoate pyruvate-lyase (carboxylating)
   2-Oxobutanoate + Hydroxy ethyl Thiamin diphosphate <-> (S)-2-Aceto-2-hydroxybutanoate + Thiamine diphosphate  (cytosol)
   Genes: 411483.3.325_7.peg or 411483.3.326_6.peg

16. (S)-2-Aceto-2-hydroxybutanoate isomerase
   (S)-2-Aceto-2-hydroxybutanoate <-> (R)-3-Hydroxy-3-methyl-2-oxopentanoate  (cytosol)
   Genes: g.1372.peg.2451 or g.1372.peg.2451

17. (R)-2,3-Dihydroxy-3-methylpentanoate:NADP+ oxidoreductase
   (R)-2,3-Dihydroxy-3-methylpentanoate + NADP+ <-> (R)-3-Hydroxy-3-methyl-2-oxopentanoate + H+ + NADPH  (cytosol)
   Genes: g.1372.peg.2451 or g.1372.peg.2451

18. Ketol-acid reductoisomerase (2-Acetolactate), EC 1.1.1.86
   (S)-2-Aceto-2-hydroxybutanoate + H+ + NADPH <-> (R)-2,3-Dihydroxy-3-methylpentanoate + NADP+  (cytosol)
   Genes: 411483.3.324.peg

19. Dihydroxy-acid dehydratase (2,3-dihydroxy-3-methylpentanoate), EC 4.2.1.9
   (R)-2,3-Dihydroxy-3-methylpentanoate -> 3-methyl-2-oxopentanoate + H2O  (cytosol)
   Genes: 411483.3.323.peg